One subsystem of AGORA 1.03 Lactobacillus casei ATCC 334, a genome-scale metabolic model of Lactobacillus casei ATCC 334: 6 reactions and 5 genes.

1. DCMP Deaminase, EC 3.5.4.12
   dCMP + Water + proton <-> dUMP + Ammonium  (cytosol)
   Genes: 321967.8.peg.1444

2. Deoxycytidine Deaminase, EC 3.5.4.5
   Deoxycytidine + Water + proton -> Deoxyuridine + Ammonium  (cytosol)
   Genes: 321967.8.peg.1480

3. DUTP Diphosphatase, EC 3.6.1.-, 3.6.1.23, 3.6.1.9
   dUTP + Water -> dUMP + proton + Diphosphate  (cytosol)
   Genes: 321967.8.peg.2272

4. Cytidine Deaminase, EC 3.5.4.5
   Cytidine + Water + proton -> Ammonium + Uridine  (cytosol)
   Genes: 321967.8.peg.1480

5. Pyrimidine-Nucleoside Phosphorylase (Uracil), EC 2.4.2.2, 2.4.2.3
   hydrogenphosphate + Uridine <-> alpha-D-Ribose 1-phosphate + uracil  (cytosol)
   Genes: 321967.8.peg.2151 or 321967.8.peg.2290

6. pyrimidine nucleoside phosphorylase cytosine
   cytosine + alpha-D-Ribose 1-phosphate <-> Cytidine + hydrogenphosphate  (cytosol)
   Genes: 321967.8.peg.2151

Subsystem: Pyrimidine catabolism